# O-Antigen nucleotide sugar biosynthesis - Brucella abortus bv. 2 86/8/59
KEGG pathway babo00541
Organism: Brucella abortus bv. 2 86/8/59 (Prokaryotes > Bacteria > Alphaproteobacteria > Brucella)
The steps and any description are KEGG's general ones. This genome's genes are matched to them by orthology.
Class: Metabolism > Glycan biosynthesis and metabolism

[GDP-D-Rha4NFormyl biosynthesis, GDP-Man => GDP-D-Rha4N => GDP-D-Rha4NFormyl (module M01034, complete in this genome)]
1. GDP-mannose => GDP-4-dehydro-6-deoxy-D-mannose. GDP-mannose <=> GDP-4-dehydro-6-deoxy-D-mannose + H2O (R00888, EC 4.2.1.47). Catalysed by GDPmannose 4,6-dehydratase: gmd (DK55_552).
2. GDP-4-dehydro-6-deoxy-D-mannose => GDP-4-amino-4,6-dideoxy-alpha-D-mannose. GDP-4-amino-4,6-dideoxy-alpha-D-mannose + 2-Oxoglutarate <=> GDP-4-dehydro-6-deoxy-D-mannose + L-Glutamate (R10460, EC 2.6.1.102). Catalysed by perosamine synthetase: DK55_551.
3. GDP-4-amino-4,6-dideoxy-alpha-D-mannose => GDP-N-formyl-alpha-D-perosamine. 10-Formyltetrahydrofolate + GDP-4-amino-4,6-dideoxy-alpha-D-mannose <=> Tetrahydrofolate + GDP-N-formyl-alpha-D-perosamine (R12790, EC 2.1.2.14). Catalysed by GDP-perosamine N-formyltransferase: DK55_547.

[CMP-KDO biosynthesis, ribulose-5P => CMP-KDO (module M00063, partly present)]
1. D-Ribulose 5-phosphate <=> D-Arabinose 5-phosphate. D-Arabinose 5-phosphate <=> D-Ribulose 5-phosphate (R01530, EC 5.3.1.13). Catalysed by arabinose-5-phosphate isomerase: DK55_3177.
2. D-Arabinose 5-phosphate => 3-Deoxy-D-manno-octulosonate 8-phosphate. 3-Deoxy-D-manno-octulosonate 8-phosphate + Orthophosphate <=> Phosphoenolpyruvate + D-Arabinose 5-phosphate + H2O (R03254, EC 2.5.1.55). Catalysed by 2-dehydro-3-deoxyphosphooctonate aldolase (KDO 8-P synthase): kdsA (DK55_1140).
3. 3-Deoxy-D-manno-octulosonate 8-phosphate => 3-Deoxy-D-manno-octulosonate. Reaction R03350. No gene is listed for this step.
4. 3-Deoxy-D-manno-octulosonate => CMP-3-deoxy-D-manno-octulosonate. CTP + 3-Deoxy-D-manno-octulosonate <=> Diphosphate + CMP-3-deoxy-D-manno-octulosonate (R03351, EC 2.7.7.38). Catalysed by 3-deoxy-manno-octulosonate cytidylyltransferase (CMP-KDO synthetase): kdsB (DK55_59).

[Further reactions]
  UDP-glucose => UDP-glucuronate. UDP-glucose + H2O + 2 NAD+ <=> UDP-glucuronate + 2 NADH + 2 H+ (R00286, EC 1.1.1.22). Catalysed by UDPglucose 6-dehydrogenase: DK55_2660.
  N-Acetyl-D-mannosamine => N-Acetyl-D-mannosamine 6-phosphate. ATP + N-Acetyl-D-mannosamine <=> ADP + N-Acetyl-D-mannosamine 6-phosphate (R02705, EC 2.7.1.60). Catalysed by N-acetylmannosamine-6-phosphate 2-epimerase / N-acetylmannosamine kinase: DK55_2766.
  UDP-2-acetamido-2-deoxy-alpha-D-ribo-hex-3-uluronate => UDP-2-acetamido-3-amino-2,3-dideoxy-alpha-D-glucuronate. UDP-2-acetamido-2-deoxy-alpha-D-ribo-hex-3-uluronate + L-Glutamate <=> UDP-2-acetamido-3-amino-2,3-dideoxy-alpha-D-glucuronate + 2-Oxoglutarate (R10141, EC 2.6.1.98). Catalysed by UDP-2-acetamido-2-deoxy-ribo-hexuluronate aminotransferase: DK55_1567.
  D-Mannose 1-phosphate <=> GDP-mannose. GTP + D-Mannose 1-phosphate <=> Diphosphate + GDP-mannose (R00885, EC 2.7.7.13). Catalysed by mannose-1-phosphate guanylyltransferase: DK55_566; mannose-1-phosphate guanylyltransferase / mannose-6-phosphate isomerase: DK55_2811.
  D-Glucose 1-phosphate <=> UDP-glucose. UTP + D-Glucose 1-phosphate <=> Diphosphate + UDP-glucose (R00289, EC 2.7.7.9). Catalysed by UTP--glucose-1-phosphate uridylyltransferase: galU (DK55_3175).
  N-Acetyl-alpha-D-glucosamine 1-phosphate => UDP-N-acetyl-alpha-D-glucosamine. UTP + N-Acetyl-alpha-D-glucosamine 1-phosphate <=> Diphosphate + UDP-N-acetyl-alpha-D-glucosamine (R00416, EC 2.7.7.23). Catalysed by bifunctional UDP-N-acetylglucosamine pyrophosphorylase / glucosamine-1-phosphate N-acetyltransferase: glmU (DK55_2625).

[Modules complete in this genome]
  GDP-D-Rha4NFormyl biosynthesis, GDP-Man => GDP-D-Rha4N => GDP-D-Rha4NFormyl (M01034)
  GDP-D-Rha4N biosynthesis, Fru-6P => GDP-D-Rha4N (M01006)
